Pseudomonas_aeruginosa_KBase_DEMETER (hzauzqy/Exogenous-Nutrients): Methane metabolism
Organism: Pseudomonas aeruginosa
3 reactions and 2 genes.

- formaldehyde + H2O + NAD+ => Formate + 2 H+ + NADH in the cytosol. aldehyde dehydrogenase (formaldehyde, NAD) (EC 1.2.1.46), encoded by Pseudomonas_paraeruginosa_ATCC_9027.fna_assembly.RAST.CDS.4888.
- hydroxymethylglutathione + NAD+ <=> S-formylglutathionate(1-) + H+ + NADH in the cytosol. formaldehyde dehydrogenase (EC 1.1.1, 1.1.1.284), encoded by Pseudomonas_paraeruginosa_ATCC_9027.fna_assembly.RAST.CDS.4477.
- S-(hydroxymethyl)glutathione(1-) + NADP+ <=> S-formylglutathionate(1-) + H+ + NADPH in the cytosol. S-(hydroxymethyl)glutathione:NADP+ oxidoreductase, encoded by Pseudomonas_paraeruginosa_ATCC_9027.fna_assembly.RAST.CDS.4477.